# Cardiolipin Biosynthesis CL(8:0/10:0/10:0/i-24:0) (SMP0226147)

Organism: Homo sapiens
Category: Metabolite Pathway / Metabolic

## Summary
Cardiolipin (CL) is an important component of the inner mitochondrial membrane where it constitutes about 20% of the total lipid composition. It is essential for the optimal function of numerous enzymes that are involved in mitochondrial energy metabolism (Wikipedia). Cardiolipin biosynthesis occurs mainly in the mitochondria, but there also exists an alternative synthesis route for CDP-diacylglycerol that takes place in the endoplasmic reticulum. This second route may supplement this pathway. All membrane-localized enzymes are coloured dark green in the image. First, dihydroxyacetone phosphate (or glycerone phosphate) from glycolysis is used by the cytosolic enzyme glycerol-3-phosphate dehydrogenase [NAD(+)] to synthesize sn-glycerol 3-phosphate. Second, the mitochondrial outer membrane enzyme glycerol-3-phosphate acyltransferase esterifies an acyl-group to the sn-1 position of sn-glycerol 3-phosphate to form 1-acyl-sn-glycerol 3-phosphate (lysophosphatidic acid or LPA). Third, the enzyme 1-acyl-sn-glycerol-3-phosphate acyltransferase converts LPA into phosphatidic acid (PA or 1,2-diacyl-sn-glycerol 3-phosphate) by esterifying an acyl-group to the sn-2 position of the glycerol backbone. PA is then transferred to the inner mitochondrial membrane to continue cardiolipin synthesis. Fourth, magnesium-dependent phosphatidate cytidylyltransferase catalyzes the conversion of PA into CDP-diacylglycerol. Fifth, CDP-diacylglycerol--glycerol-3-phosphate 3-phosphatidyltransferase synthesizes phosphatidylglycerophosphate (PGP). Sixth, phosphatidylglycerophosphatase and protein-tyrosine phosphatase dephosphorylates PGP to form phosphatidylglycerol (PG). Last, cardiolipin synthase catalyzes the synthesis of cardiolipin by transferring a phosphatidyl group from a second CDP-diacylglycerol to PG. It requires a divalent metal cation cofactor.

## Reactions among these elements
1. Dihydroxyacetone phosphate + NADH => Glycerol 3-phosphate + NAD; enzyme: Glycerol-3-phosphate dehydrogenase [NAD(+)], cytoplasmic (GPD1)
2. Octanoyl-CoA + Glycerol 3-phosphate => Coenzyme A + LysoPA(8:0/0:0); enzyme: Glycerol-3-phosphate acyltransferase (GPAM)

## Proteins
Glycerol-3-phosphate dehydrogenase [NAD(+)], cytoplasmic (GPD1, P21695); 1-Acyl-sn-glycerol-3-phosphate acyltransferase epsilon (AGPAT5, Q9NUQ2); Phosphatidate cytidylyltransferase 2 (CDS2, O95674); CDP-diacylglycerol--glycerol-3-phosphate 3-phosphatidyltransferase, mitochondrial (PGS1, Q32NB8); Phosphatidylglycerophosphatase and protein-tyrosine phosphatase 1 (PTPMT1, Q8WUK0); Cardiolipin synthase (CRLS1, Q9UJA2); Glycerol-3-phosphate acyltransferase

## Genes in the diagram
GPAM

## Metabolites
Coenzyme A; Cytidine monophosphate; Cytidine triphosphate; Decanoyl-CoA; Dihydroxyacetone phosphate; Glycerol 3-phosphate; Hydrogen Ion; LysoPA(8:0/0:0); NAD; NADH; Octanoyl-CoA; PA(8:0/10:0); PG(16:0/16:0); Phosphate; Pyrophosphate; Water

## References
PMID 16678169, PMID 21173190, PMID 22409430, PMID 18238778, PMID 24549054, PMID 7772607, PMID 14702039, PMID 17974005